One subsystem of 1496.17314.PATRIC.KEGGprot.bhi (csbl/cdifficile_diet_interactions), a genome-scale metabolic model of an organism or community that the file does not name: 12 reactions and 16 genes.
The model file names no subsystems; reactions are grouped by the subsystem or pathway that their identifiers have in BiGG, VMH, KEGG or MetaCyc, so a group may be only a fragment of its pathway.
The model names genes by KEGG entries, such as bso:BSNT_06749. These are probably homologs, not this organism's own genes.

1. 5-amino-6-(5-phosphoribitylamino)uracil phosphatase, EC 3.1.3.-, 3.1.3.104
   5-Amino-6--5-phosphoribitylaminouracil + H2O -> 4--1-D-Ribitylamino-5-aminouracil + Phosphate  (cytosol)
   Genes: bso:BSNT_06749 or fpd:CTM68_09610 or sje:AAV35_001515 or ebm:SG0102_09960 or bha:BH0497 or vhl:BME96_15615 or erm:EYR00_04730

2. 5-amino-6-(D-ribitylamino)uracil butanedionetransferase, EC 2.5.1.78
   3-4-dihydroxy-2-butanone4-phosphate + 4--1-D-Ribitylamino-5-aminouracil -> 6-7-Dimethyl-8--1-D-ribityllumazine + 2 H2O + Phosphate + H+  (cytosol)
   Genes: cdf:CD630_16970

3. 6,7-Dimethyl-8-(1-D-ribityl)lumazine:6,7-dimethyl-8-(1-D-ribityl), EC 2.5.1.9
   H+ + 2 6-7-Dimethyl-8--1-D-ribityllumazine -> Riboflavin + 4--1-D-Ribitylamino-5-aminouracil  (cytosol)
   Genes: cdf:CD630_16990

4. ATP:riboflavin 5'-phosphotransferase, EC 2.7.1.26
   Riboflavin + ATP <-> ADP + FMN  (cytosol)
   Genes: cdf:CD630_13150 or sbr:SY1_23010 or fsa:C5Q98_01020

5. ATP:FMN adenylyltransferase, EC 2.7.7.2
   ATP + FMN -> PPi + FAD  (cytosol)
   Genes: cdf:CD630_13150 or sbr:SY1_23010 or fsa:C5Q98_01020

6. Fmn Hydrolase, EC 3.1.3.-, 3.1.3.102, 3.1.3.2
   H2O + FMN -> Phosphate + H+ + Riboflavin  (cytosol)
   Genes: ebm:SG0102_09960 or erm:EYR00_04730

7. 5-Amino-6-(5-Phosphoribitylamino)Uracil:Nadp+ 1'-Oxidoreductase, EC 1.1.1.193
   NADP + 5-Amino-6--5-phosphoribitylaminouracil <-> NADPH + H+ + 5-Amino-6--5-phosphoribosylaminouracil  (cytosol)
   Genes: cdf:CD630_17000

8. 3,4-Dihydroxy-2-butanone 4-phosphate synthase, EC 4.1.99.12
   D-Ribulose5-phosphate -> Formate + H+ + 3-4-dihydroxy-2-butanone4-phosphate  (cytosol)
   Genes: cdf:CD630_16980

9. GTP 7,8-8,9-dihydrolase (diphosphate-forming), EC 3.5.4.25
   3 H2O + GTP -> PPi + Formate + 3 H+ + 2,5-Diamino-6-(5'-phosphoribosylamino)-4-pyrimidineone  (cytosol)
   Genes: cdf:CD630_16980 or arn:CGK93_10245

10. 2,5-Diamino-6-hydroxy-4-(5-phosphoribosylamino)-pyrimidine 2-aminohydrolase, EC 3.5.4.26
   2,5-Diamino-6-(5'-phosphoribosylamino)-4-pyrimidineone + H2O + H+ -> 5-Amino-6--5-phosphoribosylaminouracil + NH3  (cytosol)
   Genes: cdf:CD630_17000

11. 2,5-Diamino-6-(5-Phospho-D-Ribitylamino)Pyrimidin-4(3H)-One:Nad+ 1'-Oxidoreductase, EC 1.1.1.302
   NADH + H+ + 2,5-Diamino-6-(5'-phosphoribosylamino)-4-pyrimidineone <-> 2,5-diamino-6-ribitylamino-4(3H)-pyrimidinone 5'-phosphate + NAD  (cytosol)
   Genes: fai:FAD_1195

12. 2,5-Diamino-6-(5-Phospho-D-Ribitylamino)Pyrimidin-4(3H)-One:Nadp+ 1'-Oxidoreductase, EC 1.1.1.302
   NADPH + H+ + 2,5-Diamino-6-(5'-phosphoribosylamino)-4-pyrimidineone <-> NADP + 2,5-diamino-6-ribitylamino-4(3H)-pyrimidinone 5'-phosphate  (cytosol)
   Genes: fai:FAD_1195

Genes: bso:BSNT_06749, fpd:CTM68_09610, sje:AAV35_001515, ebm:SG0102_09960, bha:BH0497, vhl:BME96_15615, erm:EYR00_04730, cdf:CD630_16970, cdf:CD630_17000, cdf:CD630_13150, sbr:SY1_23010, fsa:C5Q98_01020, cdf:CD630_16980, arn:CGK93_10245, cdf:CD630_16990, fai:FAD_1195

Subsystem: Riboflavin metabolism